all_models_refined (auz107/DS_Lab): Reactions with no subsystem
Organism: Acinetobacter baumannii
883 reactions.

1. R030
   RL5P <-> X5P

2. R032
   X5P + R5P <-> G3P + S7P

3. R007
   FDP <-> G3P + DHAP

4. R008
   DHAP <-> G3P

5. R009
   G3P + PI + NAD <-> NADH + a_13PDG

6. R010
   a_13PDG + ADP <-> ATP + a_3PG

7. R011
   a_3PG <-> a_2PG

8. R012
   a_2PG <-> PEP

9. R062
   PEP + UDPNAG -> PI + UDPNAGEP

10. R063
   NADPH + UDPNAGEP -> NADP + UDPNAM

11. R612
   ATP + ALA + UDPNAM -> PI + UDPNAMA + ADP

12. R613
   ATP + UDPNAMA + DGLU -> PI + UDPNAMAG + ADP

13. R614
   UDPNAMAG + ATP + MDAPIM -> PI + ADP + UDPMNLADGMD

14. R615
   ALAALA + ATP + UDPMNLADGMD -> PI + UDPMNLADGMDDADA + ADP

15. R616
   UDPMNLADGMDDADA + UDCP -> UMP + UPPMNLADGMDDADA

16. R316
   URA + PRPP <-> UMP + PPi

17. R324
   UMP -> PI + URI

18. R331
   UMP + ATP <-> UDP + ADP

19. R617
   UPPMNLADGMDDADA + UDPNAG -> UPPMN_GN_LADGMDDADA + UDP

20. R618
   UPPMN_GN_LADGMDDADA + ATP + NH3 -> PI + UPPMN_GN_LADGNMDDADA + ADP

21. R619
   5 GLY + UPPMN_GN_LADGNMDDADA -> UPPMN_GN_LADGNMD_G_5DADA

22. R620
   UPPMN_GN_LADGNMD_G_5DADA -> PPEPTIDO + UDCPP

23. R621
   PPEPTIDO + DALA -> 0.9208 PEPTIDO

24. R761
   0.03 CAV + 0.03 DNA + 0.038 EXOPOLYS + 46 ATP + 0.6 Protein + 0.027 PEPTIDO + 0.005 LPS + 0.04 PHOSPHOLIPID + 0.19 RNA + 0.02 Lipid -> 46 PI + 46 ADP

25. R622
   UDCPP -> PI + UDCP

26. R078
   PEP + CO2 -> PI + OA

27. R019
   ACCOA + OA -> CIT + COA

28. R020
   CIT <-> ICIT

29. R021
   ICIT + NADP -> NADPH + AKG + CO2

30. R022
   AKG + LIPO -> SDLIPO + CO2

31. R023
   SDLIPO + COA -> DLIPO + SUCCOA

32. R014
   NAD + DLIPO -> NADH + LIPO

33. R088
   LIPO + a_2_HE_TPP <-> ADLIPO + THMPP

34. R013
   ADLIPO + COA -> ACCOA + DLIPO

35. R015
   ATP + AC + COA <-> ACCOA + AMP + PPi

36. R057
   ACCOA + GA1P -> NAGA1P + COA

37. R058
   NAGA1P + UTP <-> PPi + UDPNAG

38. R059
   UDPNAG <-> UDP + NADMA

39. R060
   UDPNAG <-> UDPNADMA

40. R061
   UDPNADMA + 2 NAD -> 2 NADH + UDPNADMAU

41. R066
   UDPNAG <-> UDPAGLACA

42. R758
   0.009 C180ACP + 0.018 DTDPRMNS + 0.071 C140OH + 0.821 bDGLC + 0.037 C120ACP + 0.182 KDO + 0.079 C120OH + 0.656 UDPGAL + 0.255 UDPAGLACA + 0.014 C160ACP + 0.008 C181ACP + 0.365 UDPNAG -> 1.276 UDP + LPS + 0.068 ACP + 0.018 DTDP

43. R163
   MALCOA + ACP -> MALACP + COA

44. R166
   6 NADPH + PPAACP + 3 MALACP -> 6 NADP + C090ACP + 3 ACP + 3 CO2

45. R164
   ACCOA + ACP -> ACACP + COA

46. R167
   8 NADPH + ACACP + 4 MALACP -> 8 NADP + C100ACP + 4 ACP + 4 CO2

47. R165
   PPACOA + ACP -> PPAACP + COA

48. R168
   8 NADPH + PPAACP + 4 MALACP -> 8 NADP + C110ACP + 4 ACP + 4 CO2

49. R193
   C120ACP + O2 + RRBRDX <-> ORBRDX + C120OH + ACP

50. R194
   C120ACP + O2 + FADH2 <-> FAD + C120OH + ACP

51. R195
   O2 + RRBRDX + C140ACP <-> C140OH + ORBRDX + ACP

52. R196
   O2 + FADH2 + C140ACP <-> C140OH + FAD + ACP

53. R198
   RH + O2 + RRBRDX <-> ORBRDX + CH3OR

54. R197
   NAD + CH3OR <-> NADH + RCHO

55. R201
   RCHO + NAD <-> NADH + 0.041 C120OH + 0.008 C180 + 0.375 C181 + 0.015 C100 + 0.003 C150 + 0.003 C140 + 0.016 C171 + 0.017 C170 + 0.281 C160 + 0.048 C120 + 0.192 C161

56. R183
   4 FAD + ATP + 4 NAD + C100 + 5 COA -> 5 ACCOA + 4 NADH + AMP + PPi + 4 FADH2

57. R074
   PI + ACCOA <-> ACETYLP + COA

58. R077
   ADP + ACETYLP <-> ATP + AC

59. R076
   ATP + AC <-> PPi + AAD

60. R075
   AAD + COA <-> ACCOA + AMP

61. R081
   ACCOA + GLX -> MAL + COA

62. R028
   FUM <-> MAL

63. R029
   NAD + MAL <-> NADH + OA

64. R091
   OA + GTP <-> PEP + GDP + CO2

65. R092
   OA + ITP <-> IDP + PEP + CO2

66. R268
   IDP + ATP <-> ADP + ITP

67. R295
   ITP -> IMP + PPi

68. R254
   PRFICA <-> IMP

69. R255
   IMP + ASP + GTP -> PI + ASUC + GDP

70. R256
   ASUC <-> FUM + AMP

71. R026
   FUM + MKH2 -> SUCC + MK

72. R136
   NADH + MK -> MKH2 + NAD

73. R223
   MKH2 + DHAP <-> MK + GL3P

74. R218
   ACCOA + GL3P -> AGL3P + COA

75. R227
   0.008 C180ACP + 0.016 C171ACP + 0.017 C170ACP + 0.192 C161ACP + 0.048 C120ACP + 0.041 C120OH + AGL3P + 0.015 C100ACP + 0.003 C150ACP + 0.281 C160ACP + 0.375 C181ACP + 0.003 C140ACP -> PA + 0.958 ACP

76. R231
   PA + CTP <-> CDPDG + PPi

77. R232
   CDPDG + SER <-> CMP + PS

78. R233
   PS -> 0.041 C120OH + a_2AG3PS + 0.008 C180 + 0.375 C181 + 0.015 C100 + 0.003 C150 + 0.003 C140 + 0.016 C171 + 0.017 C170 + 0.281 C160 + 0.048 C120 + 0.192 C161

79. R184
   5 FAD + ATP + 5 NAD + C120 + 6 COA -> 6 ACCOA + 5 NADH + AMP + PPi + 5 FADH2

80. R082
   2 ACCOA -> AACCOA + COA

81. R118
   a_3HBCOA + NAD <-> NADH + AACCOA

82. R127
   NADP + a_3HBCOA <-> NADPH + AACCOA

83. R133
   AAC + SUCCOA <-> SUCC + AACCOA

84. R024
   PI + ADP + SUCCOA <-> SUCC + ATP + COA

85. R025
   SUCC + FAD -> FUM + FADH2

86. R027
   FUM + DMKH2 -> DMK + SUCC

87. R137
   DMK + NADH -> DMKH2 + NAD

88. R224
   DMKH2 + DHAP <-> DMK + GL3P

89. R750
   DMK + SAM -> SAH + MKH2

90. R302
   DOROA + MK <-> MKH2 + OROA

91. R301
   DOROA + UQ <-> UQH2 + OROA

92. R303
   PRPP + OROA <-> OMP + PPi

93. R304
   OMP -> UMP + CO2

94. R139
   0.5 O2 + UQH2 -> 2 Hxt + UQ

95. R141
   PI + 4 Hxt + ADP <-> ATP

96. R766
   Hxt -> GLUC

97. R038
   ATP + GLUC -> D6PGC + ADP

98. R039
   D6PGC -> KDPG

99. R037
   KDPG -> G3P + PYR

100. R033
   X5P + E4P <-> G3P + F6P

101. R003
   G6P <-> F6P

102. R004
   bDG6P <-> F6P

103. R034
   G3P + S7P <-> F6P + E4P

104. R523
   PEP + E4P -> PI + a_3DDAH7P

105. R524
   a_3DDAH7P -> PI + DQT

106. R525
   DQT <-> DHSK

107. R526
   DHSK + NADPH -> NADP + SME

108. R527
   ATP + SME -> SME3P + ADP

109. R528
   SME3P + PEP -> PI + a_3PSME

110. R529
   a_3PSME -> PI + CHOR

111. R530
   CHOR + GLN -> PYR + AN + GLU

112. R149
   NADH + O2 + AN <-> Catechol + NAD + NH3 + CO2

113. R150
   NADPH + O2 + AN <-> Catechol + NADP + NH3 + CO2

114. R520
   KYN <-> AN + ALA

115. R345
   ATP + ALA + TRNAALA <-> ALATRNA + AMP + PPi

116. R410
   MMSA + ALA <-> PYR + AIBUT

117. R072
   PYR + ATP -> PI + PEP + AMP

118. R609
   PEP + A5P -> PI + KDOP

119. R610
   KDOP -> PI + KDO

120. R611
   KDO + CTP -> CMPKDO + PPi

121. R605
   CMPKDO + LIPIV -> CMP + KDOLIPIV

122. R606
   CMPKDO + KDOLIPIV -> CMP + K2LIPIV

123. R764
   PEP -> PYR + F1P

124. R042
   ATP + F1P -> FDP + ADP

125. R006
   FDP -> PI + F6P

126. R044
   MAN6P <-> F6P

127. R055
   F6P + GLN -> GLU + GA6P

128. R056
   GA6P <-> GA1P

129. R124
   GABA + AKG <-> GLU + SUCCSA

130. R151
   NADP + 2 GLU <-> NADPH + AKG + GLN

131. R152
   2 GLU + NAD <-> NADH + AKG + GLN

132. R153
   GLU + NAD <-> NADH + AKG + NH3

133. R154
   NADP + GLU <-> NADPH + AKG + NH3

134. R337
   NADPH + AKG + GLN -> NADP + 2 GLU

135. R336
   ATP + GLU + NH3 -> PI + GLN + ADP

136. R245
   PRPP + GLN -> GLU + PRAM + PPi

137. R339
   TRNAGLU + ATP + GLU -> GLUTRNAGLU + AMP + PPi

138. R342
   PI + GLU + GTRNA + ADP <-> GLUTRNAGLN + ATP + GLN

139. R248
   ATP + GLN + FGAR -> PI + GLU + FGAM + ADP

140. R249
   ATP + FGAM -> PI + AIR + ADP

141. R250
   ATP + AIR + CO2 -> PI + CAIR + ADP

142. R251
   ATP + CAIR + ASP <-> PI + SAICAR + ADP

143. R252
   SAICAR <-> FUM + AICAR

144. R253
   AICAR + FTHF <-> PRFICA + THF

145. R361
   SER + THF <-> METTHF + GLY

146. R246
   ATP + PRAM + GLY <-> PI + ADP + GAR

147. R247
   FTHF + GAR -> FGAR + THF

148. R375
   HCYS + MTHF <-> THF + MET

149. R377
   TRNAMET + ATP + MET -> METTRNA + AMP + PPi

150. R378
   METTRNA + FTHF -> FMETTRNA + THF

151. R517
   AEIOH + MTHF <-> THF + MOT

152. R703
   ATP + GLU + THF <-> PI + THFG + ADP

153. R713
   FTHF <-> Formate + THF

154. R094
   Formate + NAD -> NADH + CO2

155. R108
   OBUT + COA <-> Formate + PPACOA

156. R105
   PPA + COA <-> PPACOA + AMP

157. R107
   PI + PPACOA <-> PROPIONYLP + COA

158. R106
   ATP + PROPANOATE <-> PROPIONYLP + ADP

159. R110
   a_2MCIT + COA <-> OA + PPACOA

160. R343
   OA + GLU <-> ASP + AKG

161. R392
   CYSTEATE + AKG <-> a_3SPYR + GLU

162. R351
   ASNTRNAASN + PI + GLU + ADP <-> ASPTRNAASN + ATP + GLN

163. R258
   ATP + XMP + GLN -> GLU + AMP + GMP + PPi

164. R359
   PHP + GLU -> a_3PSER + AKG

165. R393
   AKG + a_3SLALA -> a_3SFPYR + GLU

166. R368
   ASPSA + GLU -> AKG + a_24DAB

167. R411
   ILE + AKG <-> GLU + a_3MOP

168. R394
   MPYR + GLU -> AKG + CYS

169. R412
   AKG + LEU <-> a_4MOP + GLU

170. R415
   OIVAL + GLU <-> AKG + VAL

171. R419
   GLU + a_3MOP <-> ILE + AKG

172. R424
   a_4MOP + GLU <-> AKG + LEU

173. R457
   E4HGLU + AKG -> GLU + HYDROXYAKG

174. R432
   GLU + SAOPIM -> SDAPIM + AKG

175. R460
   AKG + SORN -> GLU + N2SUCCGLU5SA

176. R471
   GLU + IMACP -> AKG + HISOLP

177. R484
   TYR + AKG <-> a_4HPP + GLU

178. R496
   TYR + AKG <-> a_4HPP + GLU

179. R501
   AKG + PHE <-> PHPYR + GLU

180. R542
   a_4HPP + GLU -> TYR + AKG

181. R571
   bALA + AKG <-> GLU + OPP

182. R548
   ATP + GLU -> GLUP + ADP

183. R549
   GLUP + NADPH -> GLUGSAL + PI + NADP

184. R449
   GLUGSAL + NAD -> NADH + GLU

185. R553
   ACCOA + GLU -> NAGLU + COA

186. R554
   NAGLU + ATP -> NAGLUP + ADP

187. R555
   NADPH + NAGLUP -> PI + NADP + NAGLUS

188. R556
   GLU + NAGLUS -> AKG + NAORN

189. R573
   TR + O2 + AKG -> SUCC + H2SO3 + AAA + CO2

190. R159
   H2SO3 + 3 NADPH -> 3 NADP + H2S

191. R383
   OSLHSER + H2S <-> SUCC + HCYS

192. R376
   a_5MTGLU + HCYS -> MET + TGLU

193. R379
   ATP + MET -> PI + SAM + PPi

194. R753
   0.131 TYR + 0.054 TRP + 0.276 ILE + 0.21 PRO + 40 ATP + 0.25 GLU + 0.229 ASN + 0.229 ASP + 0.281 ARG + 0.326 LYS + 0.428 LEU + 0.205 SER + 0.488 ALA + 0.582 GLY + 0.25 GLN + 0.087 CYS + 0.402 VAL + 0.241 THR + 0.146 MET + 0.09 HIS + 0.176 PHE -> 40 PI + Protein + 40 ADP

195. R843
   Hxt + MET <->

196. R384
   OAHSER + H2S <-> AC + HCYS

197. R087
   NADP + ACAL <-> NADPH + AC

198. R385
   HO3S2 + RTHIO + OAHSER <-> H2SO3 + AC + OTHIO + HCYS

199. R774
   AC <-> Hxt

200. R775
   Hxt -> AKG

201. R644
   OHB + GLU <-> PHT + AKG

202. R745
   ICHOR + AKG -> PYR + SHCHC + CO2

203. R073
   PYR + NADH <-> NAD + LAC

204. R079
   NAD + MAL <-> PYR + NADH + CO2

205. R080
   NADP + MAL <-> PYR + NADPH + CO2

206. R085
   2 FERIC + SLAC <-> PYR + 2 FEROC

207. R144
   NO3 + FEROC -> NO2 + FERIC

208. R145
   3 NADH + NO2 -> 3 NAD + NH3

209. R146
   3 NADPH + NO2 -> 3 NADP + NH3

210. R148
   O2 + 2 a_2NPRPN <-> 2 ACTN + 2 NO2

211. R090
   PYR + CO2 <-> HEDC

212. R111
   a_3HB123TC <-> SUCC + PYR

213. R116
   PYR + THMPP -> a_2_HE_TPP + CO2

214. R018
   ACAL + THMPP <-> a_2_HE_TPP

215. R117
   PYR + a_2_HE_TPP -> ACLAC + THMPP

216. R413
   NADPH + ACLAC -> NADP + DHMVA

217. R414
   DHMVA -> OIVAL

218. R089
   IPPMAL + COA <-> ACCOA + OIVAL

219. R101
   MAL + COA <-> ACCOA + GLX

220. R162
   ACCOA + HCO3 + ATP -> PI + MALCOA + ADP

221. R382
   ACCOA + HSER <-> OAHSER + COA

222. R388
   ACCOA + SER <-> ASER + COA

223. R389
   H2S + ASER -> AC + CYS

224. R396
   TRNACYS + ATP + CYS -> CYSTRNACYS + AMP + PPi

225. R597
   ATP + GLU + CYS <-> GCYS + PI + ADP

226. R598
   GCYS + ATP + GLY <-> RGT + PI + ADP

227. R083
   RGT + MTG <-> LTG

228. R084
   LTG -> RGT + LAC

229. R595
   2 RGT + H2O2 <-> OGT

230. R596
   RGT -> CYSGLY + GLU

231. R594
   CYSGLY -> GLY + CYS

232. R678
   CTP + a_4PPNTO + CYS -> CMP + a_4PPNCYS + PPi

233. R679
   a_4PPNCYS -> a_4PPNTE + CO2

234. R680
   ATP + a_4PPNTE -> DPCOA + PPi

235. R681
   ATP + DPCOA -> ADP + COA

236. R814
   Hxt + CYS <->

237. R367
   TRNAGLY + ATP + GLY -> GLYTRNAGLY + AMP + PPi

238. R495
   a_4HPACOA + GLY <-> a_4HPAGLY + COA

239. R508
   GLY + PACOA <-> PACGLY + COA

240. R509
   HIPPRT <-> BZ + GLY

241. R628
   GLY <-> IGLY

242. R826
   Hxt + GLY <->

243. R557
   GLU + NAORN <-> ORN + NAGLU

244. R558
   ORN + CAP <-> PI + CITR

245. R559
   ATP + ASP + CITR <-> ARGSUCC + AMP + PPi

246. R560
   ARGSUCC <-> FUM + ARG

247. R445
   ARG + SUCCOA -> N2SUCCARG + COA

248. R462
   N2SUCCARG -> 2 NH3 + SORN + CO2

249. R446
   TRNAARG + ATP + ARG <-> AMP + PPi + ARGTRNAARG

250. R805
   Hxt + ARG <->

251. R869
   ORN <-> ARG

252. R147
   ASP <-> FUM + NH3

253. R497
   FUM + AAC <-> a_4FAAC

254. R653
   FUM + ASP -> SUCC + IASP

255. R655
   DHAP + IASP -> PI + QA

256. R656
   QA + PRPP -> NACN + PPi + CO2

257. R641
   DMB + NACN -> N1_5PADR_DMB + NAC

258. R659
   PRPP + NAC -> NACN + PPi

259. R657
   NACN -> PI + NACD

260. R661
   NACN + ATP -> NAAD + PPi

261. R662
   NAAD + ATP + GLN -> GLU + NAD + AMP + PPi

262. R588
   GLU + CALA -> GLUBCALA

263. R589
   GLU + APN -> GAPN

264. R591
   DGLU <-> GLU

265. R696
   DHPT + ATP + GLU -> PI + DHF + ADP

266. R697
   NADPH + DHF -> NADP + THF

267. R714
   NAD + THF <-> NADH + DHF

268. R698
   NADH + DHF -> NAD + THF

269. R715
   NADP + THF <-> NADPH + DHF

270. R699
   DHF + NAD <-> NADH + FL

271. R700
   NADP + DHF <-> NADPH + FL

272. R701
   NADH + FL -> NAD + THF

273. R760
   0.274 FMN + 0.168 NADP + 0.159 FAD + 0.405 MK + 0.739 PYRDX + 0.188 NAD + 0.281 THF + 0.163 COA -> CAV

274. R702
   NADPH + FL -> NADP + THF

275. R712
   dUMP + METTHF <-> DHF + DTMP

276. R311
   ATP + DTMP <-> ADP + DTDP

277. R312
   ATP + DTDP <-> DTTP + ADP

278. R068
   G1P + DTTP -> DTDPGLU + PPi

279. R067
   DTDPGLU <-> DTDPGLAC

280. R069
   DTDPGLU -> DTDP4O6DG

281. R070
   DTDP4O6DG -> DTDP4ORMNS

282. R071
   NADPH + DTDP4ORMNS -> DTDPRMNS + NADP

283. R759
   2.794 DTDPRMNS + 2.117 bDGLC + 0.265 GDPMAN -> 0.265 UDP + EXOPOLYS + 2.794 DTDP

284. R754
   0.987 DTTP + 0.987 dATP + 4.4 ATP + 0.631 dGTP + 0.631 dCTP -> 4.4 PI + DNA + 3.237 PPi + 4.4 ADP

285. R327
   DTMP -> PI + DT

286. R320
   PI + DT -> TM + DR1P

287. R036
   DR1P <-> DR5P

288. R035
   DR5P -> G3P + ACAL

289. R016
   ACAL + NAD -> NADH + AC

290. R017
   NADH + ACAL <-> ETH + NAD

291. R243
   ETHA <-> ACAL + NH3

292. R578
   PPAC <-> PI + ACAL

293. R203
   G3P + PYR -> DX5P + CO2

294. R204
   NADPH + DX5P -> NADP + MDE4P

295. R205
   MDE4P + CTP -> CDPMDE + PPi

296. R647
   a_3A2OP + DX5P -> PI + P5P

297. R648
   O2 + P5P -> H2O2 + PL5P

298. R649
   PL5P -> PI + PL

299. R651
   O2 + PYRDX <-> PL + H2O2

300. R652
   PL + O2 + NH3 <-> H2O2 + PDLA

301. R537
   G3P + indol <-> IGP

302. R535
   SER + IGP -> G3P + TRP

303. R512
   TRP + ATP + TRNATRP -> AMP + PPi + TRPTRNATRP

304. R859
   TRP + Hxt <->

305. R328
   a_5MC <-> TM + NH3

306. R822
   Hxt + GLU <->

307. R670
   NAAD <-> NACN + AMP

308. R667
   ASP + NAD <-> NADH + IASP

309. R668
   NADP + ASP <-> NADPH + IASP

310. R781
   SUCC <-> FUM

311. R785
   SUCC <-> MAL

312. R086
   FAD + MAL -> OA + FADH2

313. R390
   HO3S2 + RTHIO + ASER -> H2SO3 + AC + OTHIO + CYS

314. R314
   NADPH + OTHIO -> NADP + RTHIO

315. R158
   RTHIO + PAPS -> PAP + H2SO3 + OTHIO

316. R160
   PAP -> PI + AMP

317. R277
   RTHIO + ADP -> dADP + OTHIO

318. R278
   ATP + dADP <-> dATP + ADP

319. R284
   ATP + dAMP <-> dADP + ADP

320. R281
   RTHIO + GDP -> OTHIO + dGDP

321. R267
   ATP + dGMP <-> ADP + dGDP

322. R282
   ATP + dGDP <-> dGTP + ADP

323. R273
   dGTP -> PPPI + DG

324. R266
   dGMP <-> PI + DG

325. R142
   ATP + PPi <-> PPPI + ADP

326. R733
   CBA + ATP <-> PPPI + ADCBA

327. R729
   ATP + ADCBA -> ADCBAP + ADP

328. R731
   ADCBAP + GTP -> AGDPCBA + PPi

329. R732
   AGDPCBA + ARBZ -> GMP + CBCO

330. R734
   C_I_A + ATP <-> PPPI + CBCO

331. R264
   GMP -> PI + GSN

332. R279
   ATP + GMP <-> ADP + GDP

333. R730
   ADCBA + GTP -> ADCBAP + GDP

334. R297
   dGTP -> PPi + dGMP

335. R309
   CDP + RTHIO -> OTHIO + dCDP

336. R310
   ATP + dCDP <-> dCTP + ADP

337. R333
   dCTP -> dUTP + NH3

338. R321
   dUDP + ATP <-> dUTP + ADP

339. R335
   dUTP -> dUMP + PPi

340. R318
   dUMP + METTHF -> DHF + DTMP

341. R323
   dUMP + ATP <-> dUDP + ADP

342. R315
   ATP + dCMP <-> dCDP + ADP

343. R322
   UDP + RTHIO -> dUDP + OTHIO

344. R391
   HO3S2 + ASER -> AC + SSLCYS

345. R583
   SELD + ASER -> AC + SCYS

346. R587
   SCYS + FADH2 <-> FAD + ALA + SELD

347. R519
   FKYN <-> FAN + ALA

348. R521
   HKYN <-> a_3HAN + ALA

349. R570
   a_3OPP + ALA <-> bALA + PYR

350. R155
   FAD + DALA <-> PYR + NH3 + FADH2

351. R363
   SER <-> PYR + NH3

352. R373
   DSER <-> PYR + NH3

353. R386
   PYR + NH3 + H2S -> CYS

354. R397
   DCYS <-> PYR + NH3 + H2S

355. R428
   PYR + ASPSA -> DHDP

356. R429
   NADPH + DHDP -> NADP + TDHDP

357. R431
   SUCCOA + TDHDP -> SAOPIM + COA

358. R430
   NADH + DHDP -> NAD + TDHDP

359. R458
   HYDROXYAKG <-> PYR + GLX

360. R288
   UDGLYCOLATE <-> 2 NH3 + GLX + CO2

361. R575
   a_2AEP + PYR <-> PPAC + ALA

362. R592
   ALA <-> DALA

363. R593
   2 DALA + ATP -> PI + ALAALA + ADP

364. R682
   CHCOA + ALA <-> AONA + COA + CO2

365. R683
   SAM + AONA <-> DANNA + SAMOB

366. R684
   ATP + DANNA + CO2 <-> PI + ADP + DTB

367. R685
   S + DTB -> BT

368. R686
   BT + ATP -> B5AMP + PPi

369. R687
   A_C + B5AMP -> H_C + AMP

370. R801
   Hxt + ALA <->

371. R576
   PPAC + MCB -> VB12 + a_2HPP

372. R671
   2 PYR -> ACLAC + CO2

373. R738
   CHOR <-> PYR + a_4HB

374. R739
   a_4HB + OPP -> a_3OP4HB + PPi

375. R674
   bALA + ATP + PANT -> PNTO + AMP + PPi

376. R675
   ATP + PNTO -> a_4PPNTO + ADP

377. R515
   2 O2 + 2 a_3HAN -> 2 H2O2 + CVN

378. R420
   ACCOA + OIVAL -> IPPMAL + COA

379. R421
   IPPMAL <-> CBHCAP

380. R422
   CBHCAP + NAD -> NADH + OICAP

381. R423
   OICAP -> a_4MOP + CO2

382. R672
   OIVAL + METTHF -> DHPANT + THF

383. R673
   DHPANT + NADPH -> NADP + PANT

384. R627
   ATP + THMP <-> THMPP + ADP

385. R631
   THMPP <-> PI + THMP

386. R416
   OBUT + a_2_HE_TPP -> ABUT + THMPP

387. R417
   NADPH + ABUT -> NADP + DHMP

388. R418
   DHMP -> a_3MOP

389. R746
   SHCHC -> OSB

390. R747
   ATP + OSB + COA -> OSBCOA + AMP + PPi

391. R748
   OSBCOA -> DHN + COA

392. R749
   DHN + OPP -> DMK + PPi + CO2

393. R645
   PHT -> PI + a_4HLT

394. R646
   PHT + NAD -> NADH + a_3A2OP + CO2

395. R779
   Hxt -> FUM

396. R783
   Hxt -> MAL

397. R786
   Hxt -> SLAC

398. R787
   Hxt -> SUCC

399. R790
   ATP <-> PI + Hxt + ADP

400. R792
   <-> Hxt + Na

401. R797
   Hxt <-> PI

402. R799
   Hxt -> SLF

403. R156
   ATP + SLF -> APS + PPi

404. R157
   APS + ATP -> PAPS + ADP

405. R803
   Hxt -> ALA

406. R807
   Hxt -> ARG

407. R808
   Hxt + ASN <->

408. R810
   Hxt -> ASN

409. R347
   ASN -> ASP + NH3

410. R299
   CAP + ASP -> PI + CAASP

411. R300
   CAASP <-> DOROA

412. R344
   ATP + ASP + TRNAASP -> ASPTRNAASP + AMP + PPi

413. R346
   ATP + ASP + GLN -> GLU + ASN + AMP + PPi

414. R349
   O2 + ASP -> H2O2 + OA + NH3

415. R350
   ASP <-> DASP

416. R352
   ATP + ASP -> BASP + ADP

417. R353
   NADPH + BASP -> PI + NADP + ASPSA

418. R354
   NADH + ASPSA <-> HSER + NAD

419. R355
   NADPH + ASPSA <-> NADP + HSER

420. R356
   ATP + HSER -> PHSER + ADP

421. R357
   PHSER -> PI + THR

422. R364
   THR -> OBUT + NH3

423. R365
   ATP + TRNATHR + THR -> AMP + PPi + THRTRNATHR

424. R856
   Hxt + THR <->

425. R437
   HSER + NAD <-> NADH + ASPSA

426. R438
   NADP + HSER <-> NADPH + ASPSA

427. R439
   PI + NADP + ASPSA <-> NADPH + BASP

428. R870
   Hxt + HSER <->

429. R572
   ASP -> bALA + CO2

430. R654
   O2 + ASP -> H2O2 + IASP

431. R811
   Hxt + ASP <->

432. R813
   Hxt -> ASP

433. R816
   Hxt -> CYS

434. R817
   Hxt -> DALA

435. R818
   Hxt -> DGLU

436. R819
   Hxt + GLN <->

437. R821
   Hxt -> GLN

438. R306
   UTP + ATP + GLN -> PI + GLU + CTP + ADP

439. R308
   CDP + ATP <-> CTP + ADP

440. R332
   CTP -> UTP + NH3

441. R050
   G1P + UTP <-> UDPG + PPi

442. R041
   UDPG + 2 NAD <-> 2 NADH + UDPGLUC

443. R049
   UDPG <-> UDPGAL

444. R053
   UDPG + G6P <-> UDP + TRE6P

445. R052
   TRE6P -> GLC + G6P

446. R002
   G6P <-> bDG6P

447. R005
   G6P <-> G1P

448. R001
   GLC <-> bDGLC

449. R054
   TRE6P -> PI + TRE

450. R305
   UDP + ATP <-> UTP + ADP

451. R307
   UTP + ATP + NH3 -> PI + CTP + ADP

452. R755
   0.689 UTP + 2.045 ATP + 0.686 CTP + 0.92 GTP -> 1.25 PI + 3.091 PPi + 1.25 ADP + RNA

453. R334
   UTP -> UMP + PPi

454. R338
   HCO3 + 2 ATP + GLN -> CAP + PI + GLU + 2 ADP

455. R340
   TRNAGLN + ATP + GLN -> GTRNA + AMP + PPi

456. R716
   NADPH + GTRNA -> NADP + GSA

457. R717
   GSA -> ALAV

458. R718
   2 ALAV -> PBG

459. R719
   4 PBG -> 4 NH3 + HMB

460. R720
   HMB -> UPRG

461. R721
   UPRG + 2 SAM -> PC2 + 2 SAH

462. R722
   PC2 + NAD -> SHCL + NADH

463. R723
   SHCL -> SHEME

464. R724
   UPRG -> CPP + 4 CO2

465. R725
   2 SAM + CPP -> 2 DA + PPHG + 2 MET + 2 CO2

466. R260
   DA <-> DIN + NH3

467. R265
   dAMP <-> PI + DA

468. R726
   O2 + CPP -> PPHG + 2 CO2

469. R341
   GLN -> GLU + NH3

470. R469
   PRLP + GLN -> AICAR + DIMGP + GLU

471. R470
   DIMGP -> IMACP

472. R692
   CHOR + GLN -> GLU + ADCHOR

473. R693
   ADCHOR -> PYR + PABA

474. R694
   PABA + AHHMD -> DHPT + PPi

475. R695
   PABA + AHHMP -> DHPT

476. R824
   Hxt -> GLU

477. R828
   Hxt -> GLY

478. R830
   Hxt + HIS <->

479. R832
   Hxt -> HIS

480. R474
   SAM + HIS -> SAH + NMHIS

481. R475
   ATP + TRNAHIS + HIS -> AMP + PPi + HISTRNAHIS

482. R476
   HIS -> UC + NH3

483. R477
   UC -> a_4I5P

484. R478
   a_4I5P -> NFGLU

485. R479
   NFGLU -> FA + GLU

486. R481
   2 H5P <-> O2 + 2 a_4I5P

487. R482
   HIS <-> HIEA + CO2

488. R564
   HCNS <-> GABA + HIS

489. R562
   NADP + a_4AB <-> GABA + NADPH

490. R833
   Hxt + ILE <->

491. R835
   Hxt -> ILE

492. R427
   TRNAILE + ILE + ATP -> ILETRNAILE + AMP + PPi

493. R836
   Hxt + LEU <->

494. R838
   Hxt -> LEU

495. R425
   TRNALEU + ATP + LEU -> LEUTRNA + AMP + PPi

496. R839
   Hxt + LYS <->

497. R840
   Hxt + LYS ->

498. R842
   Hxt -> LYS

499. R436
   TRNALYS + ATP + LYS -> AMP + PPi + LYSTRNA

500. R442
   NADPH + O2 + LYS <-> NADP + NHLYS

501. R845
   Hxt -> MET

502. R846
   Hxt + PHE <->

503. R848
   Hxt -> PHE

504. R504
   PHE <-> PAA

505. R510
   PAA <-> PLA + NH3

506. R506
   PACAL + NAD <-> PLA + NADH

507. R511
   PLA + ATP + COA <-> AMP + PPi + PACOA

508. R540
   ATP + TRNAPHE + PHE -> AMP + PPi + PHETRNAPHE

509. R849
   Hxt + PRO <->

510. R851
   Hxt -> PRO

511. R450
   PRO + FAD -> P5C + FADH2

512. R447
   NAD + P5C -> NADH + GLU

513. R448
   NADP + P5C -> NADPH + GLU

514. R550
   GLUGSAL <-> P5C

515. R551
   NADPH + P5C <-> NADP + PRO

516. R451
   PRO + ATP + TRNAPRO -> PROTRNAPRO + AMP + PPi

517. R464
   PRO <-> DPRO

518. R552
   PRO + NAD <-> NADH + P5C

519. R853
   Hxt + SER <->

520. R855
   Hxt -> SER

521. R366
   TRNASER + ATP + SER -> SERTRNASER + AMP + PPi

522. R395
   SER -> a_2AA

523. R536
   indol + SER -> TRP

524. R858
   Hxt -> THR

525. R861
   Hxt -> TRP

526. R862
   TYR + Hxt <->

527. R864
   Hxt -> TYR

528. R543
   TYR + ATP + TRNATYR -> TRYTRNATYR + AMP + PPi

529. R865
   Hxt + VAL <->

530. R867
   Hxt -> VAL

531. R426
   TRNAVAL + ATP + VAL -> AMP + PPi + VALTRNAVAL

532. R868
   Hxt -> DSER

533. R875
   Hxt -> Choline

534. R876
   Hxt -> ADN

535. R259
   ADN -> INS + NH3

536. R586
   SASHCYS <-> SHCYS + ADN

537. R580
   SHCYS -> SMET

538. R581
   TRNAMET + SMET + ATP -> SMETTRNAMET + AMP + PPi

539. R582
   SMET + ATP -> PI + PPi + SeASMET

540. R877
   Hxt -> CYTD

541. R878
   Hxt -> DA

542. R879
   Hxt -> DC

543. R330
   DC -> NH3 + DU

544. R319
   PI + DU -> URA + DR1P

545. R317
   URA + R5P <-> PURI5P

546. R880
   Hxt -> DG

547. R881
   Hxt -> DT

548. R882
   Hxt -> DU

549. R883
   Hxt -> GSN

550. R884
   Hxt -> URI

551. R502
   PHPYR + O2 -> a_2HPA + CO2

552. R505
   a_2HPA <-> DHPA

553. R485
   a_4HPP + O2 -> HOMOGEN + CO2

554. R498
   HOMOGEN + NADPH + O2 <-> NADP + GENAL + CO2

555. R472
   HISOLP -> PI + HISOL

556. R473
   HISOL + 2 NAD -> 2 NADH + HIS

557. R459
   N2SUCCGLU5SA + NAD -> NADH + N2SUCCGLU

558. R461
   N2SUCCGLU -> SUCC + GLU

559. R433
   SDAPIM -> SUCC + DAPIM

560. R434
   DAPIM <-> MDAPIM

561. R435
   MDAPIM -> LYS + CO2

562. R360
   a_3PSER -> PI + SER

563. R113
   FAD + PPACOA <-> FADH2 + PPCOA

564. R103
   a_3HPCOA <-> PPCOA

565. R115
   HCO3 + ATP + PPACOA <-> MMALCOA + PI + ADP

566. R706
   METHF + GAR -> FGAR + THF

567. R708
   NADP + METTHF <-> NADPH + METHF

568. R707
   METHF -> FTHF

569. R709
   METHF <-> FTHF

570. R710
   NADPH + METTHF -> NADP + MTHF

571. R711
   METTHF + FADH2 <-> FAD + MTHF

572. R623
   AIR -> AHM

573. R624
   ATP + AHM -> AHMP + ADP

574. R625
   AHMP + ATP -> AHMPP + ADP

575. R626
   THZP + AHMPP -> PPi + THMP

576. R630
   THIAMIN <-> AHM + THZ

577. R629
   ATP + THZ <-> MPET + ADP

578. R122
   NAD + SUCCSA -> SUCC + NADH

579. R123
   NADP + SUCCSA -> SUCC + NADPH

580. R043
   F1P -> T3 + DHAP

581. R048
   FUCP <-> DHAP + LACAL

582. R220
   NADH + DHAP -> GL3P + NAD

583. R222
   DHAP + UQH2 <-> UQ + GL3P

584. R225
   GL3P + ACOA -> a_2AGL3P + COA

585. R226
   0.008 C180ACP + 0.016 C171ACP + 0.017 C170ACP + 0.192 C161ACP + 0.048 C120ACP + GL3P + 0.041 C120OH + 0.015 C100ACP + 0.003 C150ACP + 0.281 C160ACP + 0.375 C181ACP + 0.003 C140ACP -> AGL3P + 0.958 ACP

586. R237
   CDPDG + GL3P <-> CMP + PGP

587. R238
   PGP -> PI + PG

588. R239
   PG + CDPDG -> CMP + CL

589. R756
   0.302 PG + 0.548 PE + 0.168 CL + 0.12 a_2AG3PE -> PHOSPHOLIPID

590. R242
   PG <-> DGR + GL3P

591. R216
   DGR -> 0.041 C120OH + 0.008 C180 + 0.375 C181 + 0.015 C100 + 0.003 C150 + 0.003 C140 + 0.016 C171 + 0.017 C170 + AGL + 0.281 C160 + 0.048 C120 + 0.192 C161

592. R757
   0.032 C180ACP + 0.06 C171ACP + 0.067 C170ACP + 0.74 C161ACP + 0.185 C120ACP + 0.157 C120OH + 0.058 C100ACP + 0.012 C150ACP + 1.082 C160ACP + 1.443 C181ACP + 0.013 C140ACP -> 3.692 ACP + Lipid

593. R185
   6 FAD + ATP + 6 NAD + C140 + 7 COA -> 7 ACCOA + 6 NADH + AMP + PPi + 6 FADH2

594. R186
   6 FAD + ATP + 6 NAD + C150 + 7 COA -> 6 ACCOA + 6 NADH + PPACOA + AMP + PPi + 6 FADH2

595. R187
   7 FAD + ATP + 7 NAD + C160 + 8 COA -> 8 ACCOA + 7 NADH + AMP + PPi + 7 FADH2

596. R188
   7 FAD + ATP + 7 NAD + C161 + 8 COA -> 8 ACCOA + 7 NADH + AMP + PPi + 7 FADH2

597. R189
   7 FAD + ATP + 7 NAD + C170 + 8 COA -> 7 ACCOA + 7 NADH + PPACOA + AMP + PPi + 7 FADH2

598. R190
   7 FAD + ATP + 7 NAD + C171 + 8 COA -> 7 ACCOA + 7 NADH + PPACOA + AMP + PPi + 7 FADH2

599. R191
   8 FAD + ATP + 8 NAD + C180 + 9 COA -> 9 ACCOA + 8 NADH + AMP + PPi + 8 FADH2

600. R192
   8 FAD + ATP + 8 NAD + C181 + 9 COA -> 9 ACCOA + 8 NADH + AMP + PPi + 8 FADH2

601. R228
   DGR + ATP -> PA + ADP

602. R240
   PC <-> DGR + CHOLINEP

603. R241
   PE <-> ETHAP + DGR

604. R135
   NADH + UQ -> NAD + UQH2

605. R138
   UQ + FADH2 -> FAD + UQH2

606. R221
   NADPH + DHAP -> NADP + GL3P

607. R214
   NADH + DGLYCERATE <-> T3 + NAD

608. R532
   AN + PRPP -> PPi + NPRAN

609. R533
   NPRAN -> CPAD5P

610. R534
   CPAD5P -> IGP + CO2

611. R531
   CHOR + NH3 -> PYR + AN

612. R538
   CHOR <-> PHEN

613. R539
   PHEN -> PHPYR + CO2

614. R541
   PHEN + NAD -> a_4HPP + NADH + CO2

615. R737
   CHOR <-> ICHOR

616. R546
   PQQ + SME <-> DHSK + PQQH2

617. R547
   DHSK <-> a_34DHB

618. R545
   QNT + PQQ <-> DQT + PQQH2

619. R642
   NAD + E4P <-> NADH + ER4P

620. R643
   NAD + ER4P <-> NADH + OHB

621. R234
   PS -> PE + CO2

622. R235
   PE -> 0.041 C120OH + a_2AG3PE + 0.008 C180 + 0.375 C181 + 0.015 C100 + 0.003 C150 + 0.003 C140 + 0.016 C171 + 0.017 C170 + 0.281 C160 + 0.048 C120 + 0.192 C161

623. R257
   IMP + NAD -> NADH + XMP

624. R263
   XMP -> PI + XTSINE

625. R261
   IMP -> PI + INS

626. R199
   RRBRDX + NAD <-> NADH + ORBRDX

627. R200
   NADP + RRBRDX <-> NADPH + ORBRDX

628. R170
   10 NADPH + PPAACP + 5 MALACP -> 10 NADP + 5 ACP + C130ACP + 5 CO2

629. R172
   12 NADPH + PPAACP + 6 MALACP -> 12 NADP + C150ACP + 6 ACP + 6 CO2

630. R173
   11 NADPH + PPAACP + 6 MALACP -> 11 NADP + C151ACP + 6 ACP + 6 CO2

631. R176
   14 NADPH + PPAACP + 7 MALACP -> C170ACP + 14 NADP + 7 ACP + 7 CO2

632. R177
   13 NADPH + PPAACP + 7 MALACP -> C171ACP + 13 NADP + 7 ACP + 7 CO2

633. R180
   16 NADPH + PPAACP + 8 MALACP -> 16 NADP + 8 ACP + C190ACP + 8 CO2

634. R181
   15 NADPH + PPAACP + 8 MALACP -> 15 NADP + C191ACP + 8 ACP + 8 CO2

635. R169
   10 NADPH + ACACP + 5 MALACP -> 10 NADP + C120ACP + 5 ACP + 5 CO2

636. R171
   12 NADPH + ACACP + 6 MALACP -> 12 NADP + 6 ACP + C140ACP + 6 CO2

637. R599
   C140ACP + UDPNAG -> UDPG2AA + ACP

638. R600
   UDPG2AA -> AC + UDPG2A

639. R601
   UDPG2A + C140ACP -> UDPG23A + ACP

640. R602
   UDPG23A -> UMP + LIPX

641. R603
   UDPG23A + LIPX -> UDP + DISAC1P

642. R604
   ATP + DISAC1P -> LIPIV + ADP

643. R607
   LK2LIPIV + C140ACP -> K2LIPA + ACP

644. R174
   14 NADPH + ACACP + 7 MALACP -> 14 NADP + C160ACP + 7 ACP + 7 CO2

645. R175
   13 NADPH + ACACP + 7 MALACP -> C161ACP + 13 NADP + 7 ACP + 7 CO2

646. R178
   16 NADPH + ACACP + 8 MALACP -> C180ACP + 16 NADP + 8 ACP + 8 CO2

647. R179
   15 NADPH + ACACP + 8 MALACP -> 15 NADP + 8 ACP + C181ACP + 8 CO2

648. R182
   18 NADPH + ACACP + 9 MALACP -> 18 NADP + C200ACP + 9 ACP + 9 CO2

649. R441
   GLUTCOA + DLIPO <-> SGDHL + COA

650. R440
   a_2OAD + LIPO -> SGDHL + CO2

651. R093
   ICIT -> SUCC + GLX

652. R213
   a_3PG + ADP <-> DGLYCERATE + ATP

653. R097
   DGLYCERATE + NAD <-> NADH + HOPP

654. R098
   NADP + DGLYCERATE <-> NADPH + HOPP

655. R102
   HPYR <-> HOPP

656. R358
   a_3PG + NAD -> NADH + PHP

657. R031
   RL5P <-> R5P

658. R040
   R1P <-> R5P

659. R244
   ATP + R5P <-> PRPP + AMP

660. R270
   HYXN + PRPP -> IMP + PPi

661. R271
   PRPP + XAN -> XMP + PPi

662. R272
   AMP + PPi <-> AD + PRPP

663. R380
   SAH <-> AD + SRLH

664. R563
   a_5MTA <-> AD + a_5MDR

665. R465
   ATP + PRPP -> PRBATP + PPi

666. R466
   PRBATP -> PRBAMP + PPi

667. R467
   PRBAMP -> PRFP

668. R468
   PRFP -> PRLP

669. R045
   MAN6P <-> MAN1P

670. R046
   MAN1P + GTP <-> GDPMAN + PPi

671. R047
   NADP + S6P <-> NADPH + SB1P

672. R051
   DGLUCL + NAD <-> DGLUCA + NADH

673. R065
   CHITB -> 2 NAGA

674. R096
   a_2PPG -> PI + GLYCOLATE

675. R099
   NAD + MTTA <-> NADH + a_2H3OSUCC

676. R100
   NAD + TTA <-> NADH + a_2H3OSUCC

677. R104
   ATP + PROPANOATE <-> PPA + PPi

678. R109
   NAD + a_2P1A -> NADH + PPN

679. R119
   a_3HBCOA <-> R3HBCOA

680. R120
   a_3HBCOA <-> CCOA

681. R444
   GLUTCOA <-> CCOA + CO2

682. R121
   a_1BOH + NAD <-> NADH + Butanal

683. R125
   a_3H3MGCOA -> ACCOA + AAC

684. R114
   AAC -> ACTN + CO2

685. R128
   NAD + a_3HBUT <-> NADH + AAC

686. R126
   NAD + a_3B1A -> NADH + a_3BUT

687. R129
   NAD + a_23BOH <-> NADH + ACT

688. R130
   NADH + DAC -> NAD + ACT

689. R131
   NADPH + DAC -> NADP + ACT

690. R132
   RMAL + NAD -> PYR + NADH + CO2

691. R140
   PPi -> 2 PI

692. R143
   CO2 -> HCO3

693. R403
   HCO3 + a_3MCCOA + ATP -> PI + a_3MGCOA + ADP

694. R161
   3 NADP + SELT -> 3 NADPH + SELD

695. R202
   C121COA <-> C122COA

696. R206
   a_2PCDPMDE -> CMP + MDECPP

697. R207
   NADH + MDECPP -> HMB4PP + NAD

698. R208
   NADH + HMB4PP -> NAD + IPP

699. R209
   DMPP + IPP -> GPP + PPi

700. R210
   GPP + IPP -> PPi + FPP

701. R211
   GGPP + IPP -> PPPP + PPi

702. R212
   HEPPP + IPP -> PPi + OPP

703. R215
   GL + ATP -> GL3P + ADP

704. R217
   TGL -> DGR + 0.041 C120OH + 0.008 C180 + 0.375 C181 + 0.015 C100 + 0.003 C150 + 0.003 C140 + 0.016 C171 + 0.017 C170 + 0.281 C160 + 0.048 C120 + 0.192 C161

705. R219
   TGL + COA -> DGR + 0.041 C120OH + 0.008 C180 + 0.375 C181 + 0.015 C100 + 0.003 C150 + 0.003 C140 + 0.016 C171 + 0.017 C170 + 0.281 C160 + 0.048 C120 + 0.192 C161

706. R229
   PC -> 0.041 C120OH + a_2AG3PC + 0.008 C180 + 0.375 C181 + 0.015 C100 + 0.003 C150 + 0.003 C140 + 0.016 C171 + 0.017 C170 + 0.281 C160 + 0.048 C120 + 0.192 C161

707. R230
   G3PC -> GL3P + Choline

708. R236
   G3PE -> GL3P + ETHA

709. R262
   AMP -> PI + ADN

710. R269
   ATP + DIDP <-> dITP + ADP

711. R293
   dITP -> PPi + dIMP

712. R274
   ATP + GTP -> pppGpp + AMP

713. R291
   pppGpp -> PI + ppGpp

714. R275
   ppGpp <-> PPi + GDP

715. R276
   ATP + AMP <-> 2 ADP

716. R280
   ATP + GDP <-> GTP + ADP

717. R283
   ARIB -> AMP + R5P

718. R285
   AppppA -> 2 ADP

719. R286
   HYXN + NAD <-> NADH + XAN

720. R287
   NAD + XAN <-> NADH + URT

721. R290
   GN <-> NH3 + XAN

722. R289
   ALLNT <-> Urea + UDGLYCOLATE

723. R463
   CRTN <-> Urea + SCSN

724. R566
   Urea <-> 2 NH3 + CO2

725. R292
   ATP <-> PI + ADP

726. R294
   GTP -> GMP + PPi

727. R296
   XTP -> XMP + PPi

728. R298
   a_5AI + CO2 <-> a_5A4ICA

729. R313
   CMP + ATP <-> CDP + ADP

730. R325
   CMP -> PI + CYTD

731. R326
   dCMP -> PI + DC

732. R348
   CNS -> bALA + HIS

733. R362
   DHLIPOYLPROTEIN + NAD -> NADH + LIPOYLPROTEIN

734. R369
   FAD + BAL -> BETAINE + FADH2

735. R370
   BAL + NAD -> NADH + BETAINE

736. R372
   AACTN + O2 <-> H2O2 + MTG + NH3

737. R371
   NADPH + MTG -> NADP + HAC

738. R374
   LLCT -> PYR + NH3 + HCYS

739. R387
   CYST -> PYR + TCYS + NH3

740. R398
   HIBUT + NAD -> a_3OPP + NADH

741. R134
   a_3OPP + NAD + COA -> ACCOA + NADH + CO2

742. R399
   FAD + a_3MBCOA <-> a_3MCCOA + FADH2

743. R400
   a_3HIVCOA <-> a_3MCCOA

744. R402
   a_3H2MBCOA -> a_2MB2ECOA

745. R409
   FAD + a_2MBCOA <-> a_2MB2ECOA + FADH2

746. R404
   HIBUT + NAD <-> MMSA + NADH

747. R112
   MMSA + NAD + COA -> NADH + PPACOA + CO2

748. R406
   MMSA + NAD -> NADH + MM

749. R405
   a_3H2MBCOA + NAD <-> NADH + a_2MAACCOA

750. R407
   a_2MAACCOA + COA -> ACCOA + PPACOA

751. R408
   FAD + a_2MPPACOA <-> a_2MP2ECOA + FADH2

752. R401
   a_2MP2ECOA -> a_3HIBCOA

753. R443
   a_4TMABT + NAD <-> a_4TMABTO + NADH

754. R452
   NADH + L1P3H5C -> NAD + a_4HPRO

755. R453
   NADPH + L1P3H5C -> NADP + a_4HPRO

756. R454
   L1P3H5C + NAD -> NADH + E4HGLU

757. R456
   E4HGLU + NAD <-> NADH + a_4HGLUSA

758. R455
   NADP + L1P3H5C -> NADPH + E4HGLU

759. R480
   NAD + I4AA -> NADH + I4AC

760. R483
   a_5CM2HM -> a_5C2O3E

761. R486
   a_4MAAC -> a_4FAAC

762. R487
   a_34DHPEG + NAD <-> NADH + a_34DHMA

763. R488
   TRM + NADH + O2 <-> DPM + NAD

764. R493
   DPM + O2 <-> H2O2 + DHPACAL + NH3

765. R489
   NADPH + O2 + a_4HPACALO <-> NADP + a_4HMN

766. R490
   NADH + O2 + a_3HPA <-> a_34DHPA + NAD

767. R491
   a_4HPA + NADH + O2 <-> a_34DHPA + NAD

768. R492
   TRM + O2 <-> a_4HPACAL + H2O2 + NH3

769. R494
   MTRM + SAM <-> SAH + HDN

770. R500
   DPCHR <-> DHI + CO2

771. R499
   DHI + CO2 <-> CDHDHI

772. R503
   FAD + DPHE -> PHPYR + NH3 + FADH2

773. R507
   PEA + O2 <-> H2O2 + PACAL + NH3

774. R513
   NAD + a_5HIAA -> NADH + a_5HIAC

775. R516
   a_2OAD + NAD + COA -> NADH + GLUTCOA + CO2

776. R518
   I3AAM <-> NH3 + I3AC

777. R522
   IPYR <-> I3AA + CO2

778. R514
   NAD + I3AA -> NADH + I3AC

779. R544
   AG -> PHE + CO2

780. R561
   N4AAB + NAD <-> NADH + a_4AABUT

781. R565
   a_4GBTA <-> NH3 + a_4GBTR

782. R567
   U1C <-> 2 NH3 + 2 CO2

783. R568
   NAD + bAPA -> bALA + NADH

784. R569
   O2 + a_13DAP <-> H2O2 + a_3AP + NH3

785. R577
   CMPAEP + NAS <-> CMP + NASAEP

786. R579
   SLLCT -> PYR + NH3 + SHCYS

787. R584
   ATP + SELNT <-> ASELNT + PPi

788. R585
   MSCYS + a_5GLUPEPT -> PEPTIDE + GGLUMSCYS

789. R590
   DGLN -> NH3 + DGLU

790. R608
   RL5P <-> A5P

791. R632
   GTP -> Formate + D6RP5P + PPi

792. R633
   D6RP5P -> NH3 + A6RP5P

793. R634
   NADPH + A6RP5P -> NADP + A6RP5P2

794. R635
   A6RP5P2 -> PI + A6RP

795. R637
   DB4P + A6RP -> D8RL + PI

796. R638
   2 D8RL -> A6RP + RIBFLAV

797. R639
   ATP + RIBFLAV -> FMN + ADP

798. R640
   FMN + ATP -> FAD + PPi

799. R636
   RL5P -> Formate + DB4P

800. R650
   PDLA5P + O2 -> H2O2 + NH3 + PL5P

801. R663
   NAM -> NAC + NH3

802. R664
   NADP + NADH -> NADPH + NAD

803. R665
   ATP + NAD -> NADP + ADP

804. R666
   NADPH + NAD <-> NADP + NADH

805. R669
   NAD <-> AMP + NAMN

806. R658
   NAMN -> PI + NAMD

807. R660
   ATP + NAMN <-> NAD + PPi

808. R676
   ATP + N_P_CYS -> a_4PPNCYS + ADP

809. R677
   PTT + ATP -> a_4PPNTE + ADP

810. R688
   GTP -> Formate + AHTD

811. R689
   AHTD -> PI + DHP + PPi

812. R690
   DHP -> GLAL + AHHMP

813. R691
   ATP + AHHMP -> AMP + AHHMD

814. R095
   GLAL + NAD -> NADH + GLYCOLATE

815. R705
   AHTD <-> 3 PI + DHP

816. R704
   AHTD -> PPPI + PYTHP

817. R727
   PPIX -> PTH

818. R736
   PTH <-> HEMEO

819. R728
   C_I_DA + ATP -> PI + ACDA + PPi

820. R735
   UPRGI <-> CPPI + 4 CO2

821. R740
   NADPH + O2 + a_2OPP -> NADP + a_2OP6HP

822. R741
   a_2OP6HP + SAM -> SAH + a_2OP6MP

823. R742
   NADPH + O2 + a_2OP6MP -> a_2OP6M14BQ + NADP

824. R743
   a_2OP6M14BQ + SAM -> SAH + a_2OP3M6M14BQ

825. R744
   SAM + a_2OP3M5H6M14BQ -> SAH + UQ

826. R751
   SAM + a_2P14NQ -> SAH + PQ

827. R752
   NADPH + O2 + a_2HP3M6M14B <-> NADP + a_2HP3M5H6M14B

828. R762
   ATP -> PI + ADP

829. R763
   ATP <-> PI + IMAL + ADP

830. R765
   ATP -> PI + GLC + ADP

831. R767
   ATP -> PI + ADP + MLT

832. R768
   ATP -> PI + ADP + MNT

833. R769
   ATP -> PI + NAGA + ADP

834. R770
   ATP -> PI + ADP + SUC

835. R771
   ATP -> PI + TRE + ADP

836. R772
   ATP -> PI + ADP + a_2PG

837. R773
   ATP -> PI + a_3PG + ADP

838. R776
   -> Na + AKG

839. R780
   -> FUM + Na

840. R782
   -> ICIT + Na

841. R784
   -> Na + MAL

842. R788
   -> SUCC + Na

843. R795
   ATP -> PI + NO3 + ADP

844. R798
   ATP -> 2 PI + ADP

845. R800
   ATP -> PI + SLF + ADP

846. R802
   ATP -> PI + ALA + ADP

847. R804
   -> Na + ALA

848. R806
   ATP -> PI + ARG + ADP

849. R809
   ATP -> PI + ASN + ADP

850. R812
   ATP -> PI + ASP + ADP

851. R815
   ATP -> PI + CYS + ADP

852. R820
   ATP -> PI + GLN + ADP

853. R823
   ATP -> PI + GLU + ADP

854. R825
   -> Na + GLU

855. R827
   ATP -> PI + GLY + ADP

856. R829
   -> Na + GLY

857. R831
   ATP -> PI + ADP + HIS

858. R834
   ATP -> PI + ILE + ADP

859. R837
   ATP -> PI + LEU + ADP

860. R841
   ATP -> PI + LYS + ADP

861. R844
   ATP -> PI + ADP + MET

862. R847
   ATP -> PI + ADP + PHE

863. R850
   ATP -> PI + PRO + ADP

864. R852
   -> PRO + Na

865. R854
   ATP -> PI + SER + ADP

866. R857
   ATP -> PI + ADP + THR

867. R860
   ATP -> PI + TRP + ADP

868. R863
   ATP -> TYR + PI + ADP

869. R866
   ATP -> PI + ADP + VAL

870. R871
   ATP -> ORN + PI + ADP

871. R872
   ATP -> PTRC + PI + ADP

872. R873
   ATP -> PI + SPRMD + ADP

873. R874
   ATP -> PI + Urea + ADP

874. R888
   ATP -> PI + TR + ADP

875. R574
   TR + a_5GLUPEPT -> PEPTIDE + GLUTR

876. R329
   CT -> URA + NH3

877. R381
   CT + SAM <-> SAH + a_5MC

878. R885
   Hxt -> CT

879. R886
   Hxt -> XAN

880. R887
   Hxt -> URA

881. R889
   Hxt -> ETHA

882. R890
   Hxt -> BETAINE

883. R891
   Hxt -> BZ